Styrene degradation in Serratia odorifera
Subsystem of 618.3 (emmamglass/ProbioticsAndWomensHealth), a genome-scale metabolic model of Serratia odorifera. It holds 4 reactions and 7 genes.
The model file names no subsystems; reactions are grouped by the subsystem or pathway that their identifiers have in BiGG, VMH, KEGG or MetaCyc, so a group may be only a fragment of its pathway.
The model names genes by KEGG entries, such as rxy:Rxyl_1327. These are probably homologs, not this organism's own genes.

1. rxn03704, EC 1.13.11.2
   3-Vinylcatechol + O2 → 2-Hydroxy-6-oxoocta-2,4,7-trienoate + H+  (cytosol)
   Genes: rxy:Rxyl_1327 or rub:GBA63_02150

2. 2-Hydroxy-6-oxoocta-2,4,7-trienoate formylhydrolase, EC 3.7.1.9
   2-Hydroxy-6-oxoocta-2,4,7-trienoate + H2O → H+ + Acrylate + Oxopent-4-enoate  (cytosol)
   Genes: afs:AFR_13095

3. Acrylamidase, EC 3.5.1.4
   Acrylamide + H2O → Acrylate + NH3  (cytosol)
   Genes: fri:FraEuI1c_4979 or lagg:B0E33_10030 or vei:Veis_0353

4. NIT2 (NITRILASE 2), EC 3.5.5.1
   NH3 + PACT → Benzyl cyanide + 2 H2O + H+  (cytosol)
   Genes: pat:Patl_0189